One subsystem of blankName (saracardoso/Metabolic_Models), a genome-scale metabolic model of Homo sapiens: 4034 reactions and 586 genes (part 8 of 20).

1227. MAR05565
   proline [cytosol] + threonine [extracellular] ⇌ proline [extracellular] + threonine [cytosol]
   Genes: SLC7A5
   Evidence: PMID 14770309, 14770310

1228. MAR05740
   Na+ [extracellular] + proline [extracellular] + serine [cytosol] → Na+ [cytosol] + proline [cytosol] + serine [extracellular]
   Genes: SLC7A6
   Evidence: PMID 14770309, 14770310

1229. MAR05641
   Na+ [extracellular] + proline [cytosol] + serine [extracellular] → Na+ [cytosol] + proline [extracellular] + serine [cytosol]
   Genes: SLC7A6 or SLC7A5
   Evidence: PMID 14770309, 14770310

1230. MAR05741
   methionine [cytosol] + Na+ [extracellular] + proline [extracellular] → methionine [extracellular] + Na+ [cytosol] + proline [cytosol]
   Genes: SLC7A6
   Evidence: PMID 14770309, 14770310

1231. MAR05656
   methionine [extracellular] + Na+ [extracellular] + proline [cytosol] → methionine [cytosol] + Na+ [cytosol] + proline [extracellular]
   Genes: SLC7A6 or SLC7A5
   Evidence: PMID 14770309, 14770310

1232. MAR05771
   methionine [cytosol] + Na+ [extracellular] + valine [extracellular] → methionine [extracellular] + Na+ [cytosol] + valine [cytosol]
   Genes: SLC7A6
   Evidence: PMID 14770309, 14770310

1233. MAR05658
   methionine [extracellular] + Na+ [extracellular] + valine [cytosol] → methionine [cytosol] + Na+ [cytosol] + valine [extracellular]
   Genes: SLC7A6 or SLC7A5
   Evidence: PMID 14770309, 14770310

1234. MAR05786
   methionine [cytosol] + Na+ [extracellular] + threonine [extracellular] → methionine [extracellular] + Na+ [cytosol] + threonine [cytosol]
   Genes: SLC7A6
   Evidence: PMID 14770309, 14770310

1235. MAR05659
   methionine [extracellular] + Na+ [extracellular] + threonine [cytosol] → methionine [cytosol] + Na+ [cytosol] + threonine [extracellular]
   Genes: SLC7A6 or SLC7A5
   Evidence: PMID 14770309, 14770310

1236. MAR05112
   methionine [cytosol] → methionine [mitochondria]
   Evidence: PMID 911815, 12930836, 16288981 Closed in the default model.

1237. MAR05326
   Na+ [extracellular] + threonine [extracellular] → Na+ [cytosol] + threonine [cytosol]
   Genes: SLC6A15 or SLC38A1 or SLC38A2 or SLC38A4 or SLC6A14
   Evidence: PMID 12845534, 10823827, 11452978, 15632147 Closed in the default model.

1238. MAR05530
   threonine [cytosol] + tryptophan [extracellular] ⇌ threonine [extracellular] + tryptophan [cytosol]
   Genes: SLC7A5 or ABCA1
   Evidence: PMID 14770309, 14770310

1239. MAR05547
   threonine [cytosol] + tyrosine [extracellular] ⇌ threonine [extracellular] + tyrosine [cytosol]
   Genes: SLC7A5 or SLC4A5
   Evidence: PMID 14770309, 14770310

1240. MAR05572
   threonine [cytosol] + valine [extracellular] ⇌ threonine [extracellular] + valine [cytosol]
   Genes: SLC7A5
   Evidence: PMID 14770309, 14770310

1241. MAR05785
   Na+ [extracellular] + serine [cytosol] + threonine [extracellular] → Na+ [cytosol] + serine [extracellular] + threonine [cytosol]
   Genes: SLC7A6 or SLC1A5 or SLC1A4
   Evidence: PMID 14770309, 14770310 Closed in the default model.

1242. MAR05508
   serine [cytosol] + valine [extracellular] ⇌ serine [extracellular] + valine [cytosol]
   Genes: SLC7A5
   Evidence: PMID 14770309, 14770310

1243. MAR05636
   Na+ [extracellular] + serine [extracellular] + tryptophan [cytosol] → Na+ [cytosol] + serine [cytosol] + tryptophan [extracellular]
   Genes: SLC7A6 or SLC7A5
   Evidence: PMID 14770309, 14770310

1244. MAR05665
   Na+ [extracellular] + serine [cytosol] + tryptophan [extracellular] → Na+ [cytosol] + serine [extracellular] + tryptophan [cytosol]
   Genes: SLC7A6 or SLC7A5
   Evidence: PMID 14770309, 14770310

1245. MAR05638
   Na+ [extracellular] + serine [extracellular] + tyrosine [cytosol] → Na+ [cytosol] + serine [cytosol] + tyrosine [extracellular]
   Genes: SLC7A6 or SLC7A5
   Evidence: PMID 14770309, 14770310

1246. MAR05695
   Na+ [extracellular] + serine [cytosol] + tyrosine [extracellular] → Na+ [cytosol] + serine [extracellular] + tyrosine [cytosol]
   Genes: SLC7A6
   Evidence: PMID 14770309, 14770310

1247. MAR05643
   Na+ [extracellular] + serine [extracellular] + valine [cytosol] → Na+ [cytosol] + serine [cytosol] + valine [extracellular]
   Genes: SLC7A6 or SLC7A5
   Evidence: PMID 14770309, 14770310

1248. MAR05770
   Na+ [extracellular] + serine [cytosol] + valine [extracellular] → Na+ [cytosol] + serine [extracellular] + valine [cytosol]
   Genes: SLC7A6
   Evidence: PMID 14770309, 14770310

1249. MAR05644
   Na+ [extracellular] + serine [extracellular] + threonine [cytosol] → Na+ [cytosol] + serine [cytosol] + threonine [extracellular]
   Genes: SLC7A6 or SLC1A5 or SLC1A4
   Evidence: PMID 14770309, 14770310 Closed in the default model.

1250. MAR08687
   cystine [extracellular] + serine [cytosol] → cystine [cytosol] + serine [extracellular]
   Genes: SLC7A9 and SLC7A6 and SLC3A1

1251. MAR06374
   H+ [extracellular] + serine [extracellular] → H+ [cytosol] + serine [cytosol]
   Genes: SLC36A1 or SLC36A4 or SLC36A3 or SLC36A2
   Evidence: PMID 12748860 Closed in the default model.

1252. MAR05114
   serine [cytosol] → serine [mitochondria]
   Genes: SFXN1 or SFXN3
   Evidence: PMID 30442778

1253. MAR04468
   serine [cytosol] → serine [peroxisome] Closed in the default model.

1254. MAR06375
   Na+ [extracellular] + serine [extracellular] → Na+ [cytosol] + serine [cytosol]
   Genes: SLC6A15 or SLC38A1 or SLC38A2 or SLC38A4 or SLC6A19 or SLC6A14
   Evidence: PMID 12845534, 10823827, 11452978, 15632147 Closed in the default model.

1255. MAR06381
   H+ [cytosol] + Na+ [extracellular] + serine [extracellular] → H+ [extracellular] + Na+ [cytosol] + serine [cytosol]
   Genes: SLC38A5 or SLC38A1 or SLC38A2 or SLC38A4 or SLC6A14
   Evidence: PMID 12845534 Closed in the default model.

1256. MAR08735
   H+ [cytosol] + 2 Na+ [extracellular] + serine [extracellular] → H+ [extracellular] + 2 Na+ [cytosol] + serine [cytosol]
   Genes: SLC38A5

1257. MAR09600
   chloride [extracellular] + 2 Na+ [extracellular] + serine [extracellular] → chloride [cytosol] + 2 Na+ [cytosol] + serine [cytosol]
   Genes: SLC6A9 or SLC6A14 Closed in the default model.

1258. Serine Transport by B0At3
   chloride [extracellular] + Na+ [extracellular] + serine [extracellular] → chloride [cytosol] + Na+ [cytosol] + serine [cytosol]
   Genes: CLTRN and SLC6A18 Closed in the default model.

1259. MAR05787
   Na+ [extracellular] + threonine [extracellular] + tryptophan [cytosol] → Na+ [cytosol] + threonine [cytosol] + tryptophan [extracellular]
   Genes: SLC7A6
   Evidence: PMID 14770309, 14770310

1260. MAR05674
   Na+ [extracellular] + threonine [cytosol] + tryptophan [extracellular] → Na+ [cytosol] + threonine [extracellular] + tryptophan [cytosol]
   Genes: SLC7A6 or SLC7A5
   Evidence: PMID 14770309, 14770310

1261. MAR05789
   Na+ [extracellular] + threonine [extracellular] + tyrosine [cytosol] → Na+ [cytosol] + threonine [cytosol] + tyrosine [extracellular]
   Genes: SLC7A6
   Evidence: PMID 14770309, 14770310

1262. MAR05704
   Na+ [extracellular] + threonine [cytosol] + tyrosine [extracellular] → Na+ [cytosol] + threonine [extracellular] + tyrosine [cytosol]
   Genes: SLC7A6
   Evidence: PMID 14770309, 14770310

1263. MAR05792
   Na+ [extracellular] + proline [cytosol] + threonine [extracellular] → Na+ [cytosol] + proline [extracellular] + threonine [cytosol]
   Genes: SLC7A6
   Evidence: PMID 14770309, 14770310

1264. MAR05742
   Na+ [extracellular] + proline [extracellular] + tryptophan [cytosol] → Na+ [cytosol] + proline [cytosol] + tryptophan [extracellular]
   Genes: SLC7A6
   Evidence: PMID 14770309, 14770310

1265. MAR05671
   Na+ [extracellular] + proline [cytosol] + tryptophan [extracellular] → Na+ [cytosol] + proline [extracellular] + tryptophan [cytosol]
   Genes: SLC7A6 or SLC7A5
   Evidence: PMID 14770309, 14770310

1266. MAR05744
   Na+ [extracellular] + proline [extracellular] + tyrosine [cytosol] → Na+ [cytosol] + proline [cytosol] + tyrosine [extracellular]
   Genes: SLC7A6
   Evidence: PMID 14770309, 14770310

1267. MAR05701
   Na+ [extracellular] + proline [cytosol] + tyrosine [extracellular] → Na+ [cytosol] + proline [extracellular] + tyrosine [cytosol]
   Genes: SLC7A6
   Evidence: PMID 14770309, 14770310

1268. MAR05748
   Na+ [extracellular] + proline [extracellular] + valine [cytosol] → Na+ [cytosol] + proline [cytosol] + valine [extracellular]
   Genes: SLC7A6
   Evidence: PMID 14770309, 14770310

1269. MAR05777
   Na+ [extracellular] + proline [cytosol] + valine [extracellular] → Na+ [cytosol] + proline [extracellular] + valine [cytosol]
   Genes: SLC7A6
   Evidence: PMID 14770309, 14770310

1270. MAR05749
   Na+ [extracellular] + proline [extracellular] + threonine [cytosol] → Na+ [cytosol] + proline [cytosol] + threonine [extracellular]
   Genes: SLC7A6
   Evidence: PMID 14770309, 14770310

1271. MAR04963
   glutamate [mitochondria] + proline [cytosol] → glutamate [cytosol] + proline [mitochondria]
   Evidence: PMID 11004451, 8898903 Closed in the default model.

1272. MAR04931
   cystine [extracellular] + glutamate [cytosol] → cystine [cytosol] + glutamate [extracellular]
   Genes: SLC7A11 and SLC3A2
   Evidence: PMID 14770309, 14770310

1273. MAR04932
   glutamate [extracellular] + H+ [extracellular] + K+ [cytosol] + 3 Na+ [extracellular] → glutamate [cytosol] + H+ [cytosol] + K+ [extracellular] + 3 Na+ [cytosol]
   Genes: SLC1A3 or SLC1A6 or SLC1A1 or SLC1A2 or SLC1A7
   Evidence: PMID 14530974 Closed in the default model.

1274. MAR05332
   ATP [cytosol] + glutamate [cytosol] + H2O [cytosol] → ADP [cytosol] + glutamate [extracellular] + H+ [cytosol] + Pi [cytosol]
   Genes: SLC17A6 or SLC17A7 or SLC17A8 Closed in the default model.

1275. MAR05330
   glutamate [extracellular] + Na+ [extracellular] → glutamate [cytosol] + Na+ [cytosol]
   Genes: SLC1A3 or SLC1A6 or SLC1A1 or SLC1A2 or SLC1A7 or SLC6A19 or SLC25A20
   Evidence: PMID 10823827 Closed in the default model.

1276. MAR03825
   aspartate [mitochondria] + glutamate [cytosol] + H+ [inner mitochondria] → aspartate [cytosol] + glutamate [mitochondria] + H+ [mitochondria]
   Genes: SLC25A13 or SLC25A12
   Evidence: PMID 14598172, 18406340 Closed in the default model.

1277. MAR09737
   aspartate [cytosol] → aspartate [extracellular]

1278. MAR05328
   aspartate [extracellular] + Na+ [extracellular] → aspartate [cytosol] + Na+ [cytosol]
   Genes: SLC1A3 or SLC1A6 or SLC1A1 or SLC1A2 or SLC25A20
   Evidence: PMID 10823827 Closed in the default model.

1279. MAR03863
   3-sulfinoalanine [cytosol] + aspartate [mitochondria] ⇌ 3-sulfinoalanine [mitochondria] + aspartate [cytosol]
   Genes: SLC25A13 or SLC25A12

1280. MAR03864
   3-sulfinoalanine [mitochondria] + glutamate [cytosol] + H+ [inner mitochondria] → 3-sulfinoalanine [cytosol] + glutamate [mitochondria] + H+ [mitochondria]
   Genes: SLC25A13 or SLC25A12 Closed in the default model.

1281. MAR05447
   aspartate [extracellular] + H+ [extracellular] + K+ [cytosol] + 3 Na+ [extracellular] → aspartate [cytosol] + H+ [cytosol] + K+ [extracellular] + 3 Na+ [cytosol]
   Genes: SLC1A3 or SLC1A6 or SLC1A1 or SLC1A2 or SLC1A7
   Evidence: PMID 14530974 Closed in the default model.

1282. Aspartate Intake by System Asct-1 Transporter
   aspartate [extracellular] + Na+ [extracellular] + proline [cytosol] → aspartate [cytosol] + Na+ [cytosol] + proline [extracellular]
   Genes: SLC1A4
   Evidence: PMID 14502423, 11824937 Closed in the default model.

1283. MAR06373
   H+ [extracellular] + proline [extracellular] → H+ [cytosol] + proline [cytosol]
   Genes: SLC36A1 or SLC36A4 or SLC36A3 or SLC36A2
   Evidence: PMID 12748860 Closed in the default model.

1284. MAR05125
   proline [cytosol] + H+ [inner mitochondria] → H+ [mitochondria] + proline [mitochondria]
   Evidence: PMID 11004451 Closed in the default model.

1285. MAR05126
   proline [mitochondria] + H+ [inner mitochondria] → H+ [mitochondria] + proline [cytosol] Closed in the default model.

1286. Transport of L-Proline   via Proton Symport, Reversible, Lysosomal, EC 1.14.11.2
   H+ [lysosome] + proline [lysosome] ⇌ H+ [cytosol] + proline [cytosol]
   Genes: SLC36A1
   Evidence: PMID 11390972, 11959859

1287. Transport of L-Proline, Mitochondrial, EC 1.5.99.8
   proline [cytosol] → proline [mitochondria] Closed in the default model.

1288. Hydrolysis of Glycylproline
   H2O + L-Prolinylglycine ⇌ glycine + proline  (cytosol)
   Genes: PEPD
   Evidence: PMID 15552267

1289. MAR07737
   ATP [cytosol] + 3 glycine [cytosol] + H2O [cytosol] → ADP [cytosol] + 3 glycine [extracellular] + H+ [cytosol] + Pi [cytosol]
   Genes: SLC32A1 Closed in the default model.

1290. MAR06371
   glycine [extracellular] + H+ [extracellular] → glycine [cytosol] + H+ [cytosol]
   Genes: SLC36A1 or SLC36A4 or SLC36A3 or SLC36A2
   Evidence: PMID 12748860 Closed in the default model.

1291. MAR05124
   glycine [cytosol] ⇌ glycine [mitochondria]
   Genes: SLC25A38
   Evidence: PMID 27476175

1292. MAR03848
   glycine [cytosol] ⇌ glycine [peroxisome]

1293. Transport of Glycine   via Proton Symport, Reversible, Lysosomal, EC 2.7.1.31
   glycine [lysosome] + H+ [lysosome] ⇌ glycine [cytosol] + H+ [cytosol]
   Genes: SLC36A1
   Evidence: PMID 11390972, 11959859

1294. Secretion of Glycine  via Secretory Vesicle (ATP Driven)
   ATP [cytosol] + glycine [cytosol] + H2O [cytosol] → ADP [cytosol] + glycine [extracellular] + H+ [cytosol] + Pi [cytosol]
   Genes: SLC32A1
   Evidence: PMID 12750892, 15383652 Closed in the default model.

1295. MAR08734
   D-serine [cytosol] + glycine [extracellular] → D-serine [extracellular] + glycine [cytosol]
   Genes: SLC7A10 and SLC3A2 Closed in the default model.

1296. MAR09191
   D-serine [extracellular] → D-serine [cytosol]
   Genes: SLC7A10 and SLC3A2 Closed in the default model.

1297. MAR08733
   D-serine [cytosol] + glutamine [extracellular] → D-serine [extracellular] + glutamine [cytosol]
   Genes: SLC7A10 and SLC3A2 Closed in the default model.

1298. Hydrolysis of Glycylsarcosine for Uptake
   H2O + Glycylsarcosine ⇌ glycine + sarcosine  (cytosol)
   Genes: TPP1
   Evidence: PMID 6746633, 4778946, 7171621, 3293467

1299. Hydrolysis of Prolylglycine
   H2O + Glycylproline ⇌ glycine + proline  (cytosol)
   Genes: PEPD
   Evidence: PMID 14580160, 2317925, 18340504

1300. Glutamate Intake by System Asct-1 Transporter
   glutamate [extracellular] + Na+ [extracellular] + proline [cytosol] → glutamate [cytosol] + Na+ [cytosol] + proline [extracellular]
   Genes: SLC1A4
   Evidence: PMID 14502423, 11824937 Closed in the default model.

1301. MAR05122
   glutamate [cytosol] + H+ [cytosol] → glutamate [mitochondria] + H+ [mitochondria]
   Genes: SLC25A22 or SLC25A18
   Evidence: PMID 14598172, 8132483

1302. MAR08888
   glutamate [cytosol] → glutamate [endoplasmic reticulum] Closed in the default model.

1303. Orotate-Glutamate Antiport, EC 3.1.1.31
   glutamate [cytosol] + orotate [extracellular] ⇌ glutamate [extracellular] + orotate [cytosol]
   Genes: SLC22A7

1304. Glutamate Transport by B0At3
   chloride [extracellular] + glutamate [extracellular] + Na+ [extracellular] → chloride [cytosol] + glutamate [cytosol] + Na+ [cytosol]
   Genes: CLTRN and SLC6A18 Closed in the default model.

1305. MAR04875
   orotate [cytosol] → orotate [extracellular]
   Evidence: PMID 7419607 Closed in the default model.

1306. Orotate Transporter
   H+ [extracellular] + orotate [extracellular] → H+ [cytosol] + orotate [cytosol]
   Evidence: PMID 21749716 Closed in the default model.

1307. MAR08938
   2 Na+ [extracellular] + proline [extracellular] → 2 Na+ [cytosol] + proline [cytosol]
   Genes: SLC6A7 Closed in the default model.

1308. MAR09617
   chloride [extracellular] + Na+ [extracellular] + proline [extracellular] → chloride [cytosol] + Na+ [cytosol] + proline [cytosol]
   Genes: SLC6A7 Closed in the default model.

1309. Transport of L-Proline by the Apical Imino Amino Acid Transporters
   chloride [extracellular] + 2 Na+ [extracellular] + proline [extracellular] → chloride [cytosol] + 2 Na+ [cytosol] + proline [cytosol]
   Genes: CLTRN and SLC6A20
   Evidence: PMID 19657969, 15632147, 18195088, 18400692 Closed in the default model.

1310. MAR04982
   sarcosine [cytosol] ⇌ sarcosine [extracellular]
   Evidence: PMID 11004451, 4684694, 5096515, 7388024

1311. MAR08731
   sarcosine [cytosol] ⇌ sarcosine [mitochondria]

1312. MAR03850
   sarcosine [cytosol] → sarcosine [peroxisome] Closed in the default model.

1313. MAR09606
   glycine [extracellular] + H+ [cytosol] + Na+ [extracellular] → glycine [cytosol] + H+ [extracellular] + Na+ [cytosol]
   Genes: SLC38A5

1314. MAR09616
   chloride [extracellular] + glycine [extracellular] + Na+ [extracellular] → chloride [cytosol] + glycine [cytosol] + Na+ [cytosol]
   Genes: SLC6A5 or SLC6A9 Closed in the default model.

1315. MAR05794
   Na+ [extracellular] + threonine [extracellular] + valine [cytosol] → Na+ [cytosol] + threonine [cytosol] + valine [extracellular]
   Genes: SLC7A6
   Evidence: PMID 14770309, 14770310

1316. MAR05779
   Na+ [extracellular] + threonine [cytosol] + valine [extracellular] → Na+ [cytosol] + threonine [extracellular] + valine [cytosol]
   Genes: SLC7A6
   Evidence: PMID 14770309, 14770310

1317. Transport of L-Threonine by Atb0 Transporter
   chloride [extracellular] + 2 Na+ [extracellular] + threonine [extracellular] → chloride [cytosol] + 2 Na+ [cytosol] + threonine [cytosol]
   Genes: SLC6A14
   Evidence: PMID 18195088 Closed in the default model.

1318. MAR05952
   ornithine [extracellular] + threonine [cytosol] → ornithine [cytosol] + threonine [extracellular]
   Genes: SLC7A9 and SLC7A6 and SLC3A1
   Evidence: PMID 14770309, 14770310

1319. MAR05117
   threonine [cytosol] → threonine [mitochondria]
   Evidence: PMID 911815, 12930836, 16288981 Closed in the default model.

1320. MAR05089
   valine [cytosol] → valine [extracellular]
   Genes: (SLC7A8 and SLC3A2) or SLC7A2 or SLC7A5 or SLC36A1 or SLC7A1 or SLC43A1 or SLC7A7 or SLC7A3 or SLC43A2
   Evidence: PMID 12930836, 16288981, 911815, 10049700, 10574970, 11389679, 11557028, 11564694, 12824232, 14574404 Closed in the default model.

1321. MAR05314
   Na+ [extracellular] + valine [extracellular] → Na+ [cytosol] + valine [cytosol]
   Genes: SLC6A15 or SLC6A19 or SLC6A14
   Evidence: PMID 12930836, 17322374 Closed in the default model.

1322. MAR05529
   tryptophan [cytosol] + valine [extracellular] ⇌ tryptophan [extracellular] + valine [cytosol]
   Genes: SLC7A5 or ABCA1
   Evidence: PMID 14770309, 14770310

1323. MAR05317
   Na+ [extracellular] + tryptophan [extracellular] → Na+ [cytosol] + tryptophan [cytosol]
   Genes: SLC6A19 or SLC6A14 Closed in the default model.

1324. MAR05080
   tryptophan [cytosol] → tryptophan [extracellular]
   Genes: (SLC7A8 and SLC3A2) or SLC7A2 or SLC7A5 or SLC16A10 or SLC36A1 or SLC7A1 or SLC43A1 or SLC7A7 or SLC7A3 or SLC43A2
   Evidence: PMID 12930836, 16288981, 911815, 10049700, 10574970, 11389679, 11557028, 11564694, 12824232, 14574404 Closed in the default model.

1325. MAR05524
   tryptophan [cytosol] + tyrosine [extracellular] ⇌ tryptophan [extracellular] + tyrosine [cytosol]
   Genes: SLC7A5
   Evidence: PMID 14770309, 14770310

1326. MAR05668
   Na+ [extracellular] + tryptophan [extracellular] + tyrosine [cytosol] → Na+ [cytosol] + tryptophan [cytosol] + tyrosine [extracellular]
   Genes: SLC7A6 or SLC7A5
   Evidence: PMID 14770309, 14770310

1327. MAR05697
   Na+ [extracellular] + tryptophan [cytosol] + tyrosine [extracellular] → Na+ [cytosol] + tryptophan [extracellular] + tyrosine [cytosol]
   Genes: SLC7A6
   Evidence: PMID 14770309, 14770310

1328. MAR05673
   Na+ [extracellular] + tryptophan [extracellular] + valine [cytosol] → Na+ [cytosol] + tryptophan [cytosol] + valine [extracellular]
   Genes: SLC7A6 or SLC7A5
   Evidence: PMID 14770309, 14770310

1329. MAR05772
   Na+ [extracellular] + tryptophan [cytosol] + valine [extracellular] → Na+ [cytosol] + tryptophan [extracellular] + valine [cytosol]
   Genes: SLC7A6
   Evidence: PMID 14770309, 14770310

1330. Transport of L-Tryptophan by Atb0 Transporter
   chloride [extracellular] + 2 Na+ [extracellular] + tryptophan [extracellular] → chloride [cytosol] + 2 Na+ [cytosol] + tryptophan [cytosol]
   Genes: SLC6A14
   Evidence: PMID 18195088 Closed in the default model.

1331. Transport of 3-Hydroxy-L-Kynurenine
   tryptophan [cytosol] + 3-hydroxy-L-kynurenine [extracellular] ⇌ 3-hydroxy-L-kynurenine [cytosol] + tryptophan [extracellular]
   Genes: SLC7A5

1332. Tyrptophan Transport by B0At3
   chloride [extracellular] + Na+ [extracellular] + tryptophan [extracellular] → chloride [cytosol] + Na+ [cytosol] + tryptophan [cytosol]
   Genes: CLTRN and SLC6A18 Closed in the default model.

1333. MAR05546
   tyrosine [cytosol] + valine [extracellular] ⇌ tyrosine [extracellular] + valine [cytosol]
   Genes: SLC7A5
   Evidence: PMID 14770309, 14770310

1334. MAR05318
   Na+ [extracellular] + tyrosine [extracellular] → Na+ [cytosol] + tyrosine [cytosol]
   Genes: SLC6A19 or SLC6A14 Closed in the default model.

1335. MAR05074
   tyrosine [cytosol] → tyrosine [extracellular]
   Genes: (SLC7A8 and SLC3A2) or SLC7A2 or SLC7A5 or SLC16A10 or SLC36A1 or SLC7A1 or SLC43A1 or SLC7A7 or SLC7A3 or SLC43A2
   Evidence: PMID 12930836, 16288981, 911815, 10049700, 10574970, 11389679, 11557028, 11564694, 12824232, 14574404 Closed in the default model.

1336. MAR05703
   Na+ [extracellular] + tyrosine [extracellular] + valine [cytosol] → Na+ [cytosol] + tyrosine [cytosol] + valine [extracellular]
   Genes: SLC7A6
   Evidence: PMID 14770309, 14770310

1337. MAR05774
   Na+ [extracellular] + tyrosine [cytosol] + valine [extracellular] → Na+ [cytosol] + tyrosine [extracellular] + valine [cytosol]
   Genes: SLC7A6
   Evidence: PMID 14770309, 14770310

1338. Transport of L-Tyrosine by Atb0 Transporter
   chloride [extracellular] + 2 Na+ [extracellular] + tyrosine [extracellular] → chloride [cytosol] + 2 Na+ [cytosol] + tyrosine [cytosol]
   Genes: SLC6A14
   Evidence: PMID 18195088 Closed in the default model.

1339. MAR05099
   tyrosine [cytosol] + H+ [inner mitochondria] → H+ [mitochondria] + tyrosine [mitochondria]
   Evidence: PMID 12930836, 16288981, 911815, 10049700, 10574970, 11389679, 11557028, 11564694, 12824232, 14574404 Closed in the default model.

1340. Vesicular Transport
   tyrosine [cytosol] → tyrosine [mitochondria]
   Evidence: PMID 10049700, 10574970, 11389679, 11557028, 11564694, 12824232, 12930836, 14574404, 16288981, 911815

1341. Tyrosine Transport by B0At3
   chloride [extracellular] + Na+ [extracellular] + tyrosine [extracellular] → chloride [cytosol] + Na+ [cytosol] + tyrosine [cytosol]
   Genes: CLTRN and SLC6A18 Closed in the default model.

1342. MAR05118
   valine [cytosol] + H+ [inner mitochondria] → H+ [mitochondria] + valine [mitochondria]

1343. Valine Reversible Mitochondrial Transport
   valine [cytosol] → valine [mitochondria]
   Evidence: PMID 11004451 Closed in the default model.

1344. MAR09598
   chloride [extracellular] + 2 Na+ [extracellular] + valine [extracellular] → chloride [cytosol] + 2 Na+ [cytosol] + valine [cytosol]
   Genes: SLC6A9 or SLC6A14 Closed in the default model.

1345. Valine Transport by B0At3
   chloride [extracellular] + Na+ [extracellular] + valine [extracellular] → chloride [cytosol] + Na+ [cytosol] + valine [cytosol]
   Genes: CLTRN and SLC6A18 Closed in the default model.

1346. MAR09597
   chloride [extracellular] + methionine [extracellular] + 2 Na+ [extracellular] → chloride [cytosol] + methionine [cytosol] + 2 Na+ [cytosol]
   Genes: SLC6A9 or SLC6A14 Closed in the default model.

1347. Methionine Transport by B0At3
   chloride [extracellular] + methionine [extracellular] + Na+ [extracellular] → chloride [cytosol] + methionine [cytosol] + Na+ [cytosol]
   Genes: CLTRN and SLC6A18 Closed in the default model.

1348. MAR08917
   lysine [extracellular] + Na+ [extracellular] → lysine [cytosol] + Na+ [cytosol]
   Genes: SLC22A5 or SLC6A14 Closed in the default model.

1349. MAR09596
   chloride [extracellular] + lysine [extracellular] + 2 Na+ [extracellular] → chloride [cytosol] + lysine [cytosol] + 2 Na+ [cytosol]
   Genes: SLC6A9 or SLC6A14 Closed in the default model.

1350. MAR05105
   H+ [cytosol] + ornithine [mitochondria] → H+ [mitochondria] + ornithine [cytosol]
   Genes: SLC25A15 or SLC25A2
   Evidence: PMID 14598172, 8132483

1351. Mitochondrial Carrier (Mc) Tcdb:2.A.29.19.1
   citrulline [cytosol] + ornithine [mitochondria] → citrulline [mitochondria] + ornithine [cytosol]
   Genes: SLC25A2
   Evidence: PMID 14770309, 14770310 Closed in the default model.

1352. Citrulline Mitochondrial Transport via Proton Antiport, EC 3.2.1.14
   citrulline [mitochondria] → citrulline [cytosol]
   Genes: SLC25A15 or SLC25A2
   Evidence: PMID 14598172 Closed in the default model.

1353. Transport of Phenylalanine by Y+Lat1 Or Y+Lat2 with Symport of H
   arginine [cytosol] + H+ [extracellular] + phenylalanine [extracellular] → arginine [extracellular] + H+ [cytosol] + phenylalanine [cytosol]
   Genes: (SLC7A6 and SLC3A2) or (SLC7A7 and SLC3A2)
   Evidence: PMID 11546643, 18195088

1354. MAR05115
   phenylalanine [cytosol] + H+ [inner mitochondria] → H+ [mitochondria] + phenylalanine [mitochondria]

1355. MAR05116
   phenylalanine [mitochondria] + H+ [inner mitochondria] → H+ [mitochondria] + phenylalanine [cytosol] Closed in the default model.

1356. Transport of L-Kynurenine
   phenylalanine [cytosol] + kynurenine [extracellular] → kynurenine [cytosol] + phenylalanine [extracellular]
   Genes: SLC7A8 Closed in the default model.

1357. Transport of L-Kynurenine
   kynurenine [extracellular] ⇌ kynurenine [cytosol]
   Genes: SLC43A1 or SLC43A2

1358. Phenylalanine Transport by B0At3
   chloride [extracellular] + Na+ [extracellular] + phenylalanine [extracellular] → chloride [cytosol] + Na+ [cytosol] + phenylalanine [cytosol]
   Genes: CLTRN and SLC6A18 Closed in the default model.

1359. Hydrolysis of Leucylleucine
   H2O + Leucylleucine ⇌ 2 leucine  (cytosol)
   Genes: LAP3
   Evidence: PMID 1908238, 1931152

1360. Transport of L-Kynurenine, EC 5.1.3.1
   leucine [cytosol] + kynurenine [extracellular] → kynurenine [cytosol] + leucine [extracellular]
   Genes: SLC43A1 Closed in the default model.

1361. MAR06325
   histidine [cytosol] + H+ [inner mitochondria] → H+ [mitochondria] + histidine [mitochondria]
   Genes: SLC25A2 Closed in the default model.

1362. MAR06326
   histidine [mitochondria] + H+ [inner mitochondria] → H+ [mitochondria] + histidine [cytosol]
   Genes: SLC25A2
   Evidence: PMID 14598172, 8132483 Closed in the default model.

1363. MAR09593
   chloride [extracellular] + histidine [extracellular] + 2 Na+ [extracellular] → chloride [cytosol] + histidine [cytosol] + 2 Na+ [cytosol]
   Genes: SLC6A9 or SLC6A14 Closed in the default model.

1364. MAR06380
   glutamine [extracellular] + H+ [cytosol] + Na+ [extracellular] → glutamine [cytosol] + H+ [extracellular] + Na+ [cytosol]
   Genes: SLC38A5 or SLC38A1 or SLC38A2 or SLC38A4 or SLC6A14
   Evidence: PMID 12845534 Closed in the default model.

1365. Transport of L-Glutamine by Atb0 Transporter
   chloride [extracellular] + glutamine [extracellular] + 2 Na+ [extracellular] → chloride [cytosol] + glutamine [cytosol] + 2 Na+ [cytosol]
   Genes: SLC6A14
   Evidence: PMID 18195088 Closed in the default model.

1366. Glutamine Transport by B0At3
   chloride [extracellular] + glutamine [extracellular] + Na+ [extracellular] → chloride [cytosol] + glutamine [cytosol] + Na+ [cytosol]
   Genes: CLTRN and SLC6A18 Closed in the default model.

1367. Diffusion of Putriscine into the Endothelial Cells
   putrescine [extracellular] → putrescine [cytosol]
   Evidence: PMID 9505881, 11564949 Closed in the default model.

1368. MAR04959
   putrescine [cytosol] ⇌ putrescine [mitochondria]
   Evidence: PMID 1526979

1369. Transport of Hydroxy-Proline
   alanine [extracellular] + Na+ [extracellular] + trans-4-hydroxy-L-proline [cytosol] → alanine [cytosol] + Na+ [cytosol] + trans-4-hydroxy-L-proline [extracellular]
   Genes: SLC1A4
   Evidence: PMID 14502423, 17475673 Closed in the default model.

1370. Transport of L-Oh-Proline by the Apical Imino Amino Acid Transporters in Kidney And Intestine
   chloride [extracellular] + 2 Na+ [extracellular] + trans-4-hydroxy-L-proline [extracellular] → chloride [cytosol] + 2 Na+ [cytosol] + trans-4-hydroxy-L-proline [cytosol]
   Genes: CLTRN and SLC6A20
   Evidence: PMID 19657969, 15632147, 18195088, 18400692, 19184091 Closed in the default model.

1371. Transport of Trans-4-Hydroxy-L-Proline
   trans-4-hydroxy-L-proline [extracellular] ⇌ trans-4-hydroxy-L-proline [mitochondria]

1372. Alanine Transport by B0At3
   alanine [extracellular] + chloride [extracellular] + Na+ [extracellular] → alanine [cytosol] + chloride [cytosol] + Na+ [cytosol]
   Genes: CLTRN and SLC6A18 Closed in the default model.

1373. MAR09601
   beta-alanine [extracellular] + chloride [extracellular] + 2 Na+ [extracellular] → beta-alanine [cytosol] + chloride [cytosol] + 2 Na+ [cytosol]
   Genes: SLC6A6 or SLC6A9 or SLC6A14 Closed in the default model.

1374. MAR07736
   ATP [cytosol] + 3 beta-alanine [cytosol] + H2O [cytosol] → ADP [cytosol] + 3 beta-alanine [extracellular] + H+ [cytosol] + Pi [cytosol]
   Genes: SLC32A1

1375. MAR04952
   beta-alanine [extracellular] → beta-alanine [cytosol]
   Evidence: PMID 10721894, 11787643, 12269802, 12504794, 16955229, 17401668, 18599538, 3132542, 487087, 551321, 6418146, 7731061, 8010975, 8382624, 8654117, 8899554, 911815, 917262 Closed in the default model.

1376. MAR04953
   beta-alanine [cytosol] ⇌ beta-alanine [mitochondria]
   Evidence: PMID 10721894, 11787643, 12269802, 12504794, 16955229, 17401668, 18599538, 3132542, 487087, 551321, 6418146, 7731061, 8010975, 8382624, 8654117, 8899554, 911815, 917262

1377. B-Alanine Secretion via Secretory Vesicle (ATP Driven), EC 2.3.1.65
   ATP [cytosol] + beta-alanine [cytosol] + H2O [cytosol] → ADP [cytosol] + beta-alanine [extracellular] + H+ [cytosol] + Pi [cytosol]
   Genes: SLC32A1
   Evidence: PMID 12750892, 15383652 Closed in the default model.

1378. MAR09602
   beta-alanine [extracellular] + 2 chloride [extracellular] + 3 Na+ [extracellular] → beta-alanine [cytosol] + 2 chloride [cytosol] + 3 Na+ [cytosol]
   Genes: SLC6A12 Closed in the default model.

1379. Transport of Beta Alanine by Pat1 in Renal And Intestinal Cells
   beta-alanine [extracellular] + H+ [extracellular] → beta-alanine [cytosol] + H+ [cytosol]
   Genes: SLC36A1
   Evidence: PMID 17123464, 18400692, 11390972, 15345686, 18195088 Closed in the default model.

1380. MAR09603
   betaine [extracellular] + 2 chloride [extracellular] + 3 Na+ [extracellular] → betaine [cytosol] + 2 chloride [cytosol] + 3 Na+ [cytosol]
   Genes: SLC6A12 Closed in the default model.

1381. MAR09604
   4-aminobutyrate [extracellular] + 2 chloride [extracellular] + 3 Na+ [extracellular] → 4-aminobutyrate [cytosol] + 2 chloride [cytosol] + 3 Na+ [cytosol]
   Genes: SLC6A12 Closed in the default model.

1382. MAR07738
   3 4-aminobutyrate [cytosol] + ATP [cytosol] + H2O [cytosol] → 3 4-aminobutyrate [extracellular] + ADP [cytosol] + H+ [cytosol] + Pi [cytosol]
   Genes: SLC32A1

1383. MAR04691
   4-aminobutyrate [extracellular] + 2 Na+ [extracellular] → 4-aminobutyrate [cytosol] + 2 Na+ [cytosol]
   Genes: SLC6A13 or SLC6A12 or SLC6A11 or SLC6A1 Closed in the default model.

1384. MAR04692
   4-aminobutyrate [cytosol] ⇌ 4-aminobutyrate [mitochondria]

1385. GABA Secretion via Secretory Vesicle (ATP Driven)
   4-aminobutyrate [cytosol] + ATP [cytosol] + H2O [cytosol] → 4-aminobutyrate [extracellular] + ADP [cytosol] + H+ [cytosol] + Pi [cytosol]
   Genes: SLC32A1
   Evidence: PMID 12750892, 15383652 Closed in the default model.

1386. MAR08354
   4-aminobutyrate [extracellular] + H+ [extracellular] → 4-aminobutyrate [cytosol] + H+ [cytosol]
   Genes: SLC36A1 Closed in the default model.

1387. MAR09613
   4-aminobutyrate [extracellular] + chloride [extracellular] + 2 Na+ [extracellular] → 4-aminobutyrate [cytosol] + chloride [cytosol] + 2 Na+ [cytosol]
   Genes: SLC6A13 or SLC6A11 or SLC6A1 Closed in the default model.

1388. GABA Transport by Bgt
   4-aminobutyrate [extracellular] + chloride [extracellular] + Na+ [extracellular] → 4-aminobutyrate [cytosol] + chloride [cytosol] + Na+ [cytosol]
   Genes: SLC6A12 Closed in the default model.

1389. MAR09620
   chloride [extracellular] + choline [extracellular] + Na+ [extracellular] → chloride [cytosol] + choline [cytosol] + Na+ [cytosol]
   Genes: SLC5A7 Closed in the default model.

1390. MAR04954
   choline [cytosol] ⇌ choline [extracellular]
   Genes: SLC44A1 or SLC22A2 or SLC44A2 or SLC44A5 or SLC44A3 or SLC22A1 or SLC22A5 or SLC44A4
   Evidence: PMID 16636297, 18632827, 8707261

1391. MAR07734
   choline [extracellular] + Na+ [extracellular] → choline [cytosol] + Na+ [cytosol]
   Genes: SLC5A7 Closed in the default model.

1392. MAR08657
   choline [cytosol] → choline [mitochondria] Closed in the default model.

1393. MAR08361
   choline [cytosol] → choline [nucleus] Closed in the default model.

1394. MAR08524
   choline [cytosol] → choline [Golgi apparatus] Closed in the default model.

1395. MAR08526
   choline [cytosol] → choline [endoplasmic reticulum] Closed in the default model.

1396. Chloride Transport via Hydroxide Antiport (2:1), EC 2.7.3.2
   2 chloride [extracellular] + H2O [cytosol] → 2 chloride [cytosol] + H2O [extracellular]
   Genes: SLC26A6
   Evidence: PMID 12759755

1397. Neurotransmitter:Sodium Symporter (Nss) Tcdb:2.A.22.3.3, EC 2.3.1.86
   chloride [extracellular] + Na+ [extracellular] + taurine [extracellular] → chloride [cytosol] + Na+ [cytosol] + taurine [cytosol]
   Genes: SLC6A6
   Evidence: PMID 12719981

1398. MAR04986
   taurine [cytosol] ⇌ taurine [peroxisome]
   Genes: SLC6A6

1399. MAR05452
   Na+ [cytosol] + taurine [cytosol] ⇌ Na+ [peroxisome] + taurine [peroxisome]
   Genes: SLC6A6

1400. Secretion of Taurine
   taurine [cytosol] → taurine [extracellular]
   Evidence: PMID 14992263

1401. MAR05451
   2 Na+ [extracellular] + taurine [extracellular] → 2 Na+ [cytosol] + taurine [cytosol]
   Genes: SLC6A6

1402. Transport of Taurine by Pat1
   H+ [extracellular] + taurine [extracellular] → H+ [cytosol] + taurine [cytosol]
   Genes: SLC36A1
   Evidence: PMID 19074966, 18195088, 18400692, 15345686, 17123464, 11416204 Closed in the default model.

1403. Transport of Guanidinoacetic Acid
   chloride [extracellular] + 2 Na+ [extracellular] + guanidinoacetate [extracellular] → chloride [cytosol] + guanidinoacetate [cytosol] + 2 Na+ [cytosol] Closed in the default model.

1404. Transport of Guanidinoacetic Acid
   guanidinoacetate [extracellular] ⇌ guanidinoacetate [cytosol]

1405. Transport of 3-Ureidopropionate
   chloride [extracellular] + 2 Na+ [extracellular] + 3-ureidopropionate [extracellular] → 3-ureidopropionate [cytosol] + chloride [cytosol] + 2 Na+ [cytosol] Closed in the default model.

1406. Transport of L-Cysteate, Diffusion
   L-cysteate [cytosol] → L-cysteate [mitochondria] Closed in the default model.

1407. Facilitated Diffusion
   L-carnitine [cytosol] + linoleic-carnitine [peroxisome] → L-carnitine [peroxisome] + linoleic-carnitine [cytosol]
   Evidence: PMID 14598172, 1735445, 18406340, 1988962, 2351134, 2355017, 6361812, 7892212, 8132483

1408. Transport of Linoleyl Carnitine, Sodium Symport, EC 3.1.1.4
   linoleic-carnitine [cytosol] + Na+ [cytosol] → Na+ [extracellular] + linoleic-carnitine [extracellular] Closed in the default model.

1409. Transport of Linoleyl Carnitine, Diffusion
   linoleic-carnitine [cytosol] ⇌ linoleic-carnitine [extracellular]

1410. Transport of Linoleyl Carnitine
   linoleic-carnitine [extracellular] → linoleic-carnitine [cytosol] Closed in the default model.

1411. Facilitated Diffusion
   L-carnitine [cytosol] + arachidonyl-carnitine [peroxisome] → arachidonyl-carnitine [cytosol] + L-carnitine [peroxisome]
   Evidence: PMID 14598172, 1735445, 18406340, 1988962, 2351134, 2355017, 6361812, 7892212, 8132483

1412. Utilized Transport
   gamma-linolenate [endoplasmic reticulum] + L-carnitine [cytosol] → gamma-linolenate [cytosol] + L-carnitine [endoplasmic reticulum]
   Evidence: PMID 17466261 Closed in the default model.

1413. MAR00403
   ATP [cytosol] + gamma-linolenate [cytosol] + H2O [cytosol] → ADP [cytosol] + gamma-linolenate [extracellular] + H+ [cytosol] + Pi [cytosol]
   Genes: ABCA1
   Evidence: PMID 16858612

1414. MAR00400
   gamma-linolenate [extracellular] → gamma-linolenate [cytosol]
   Genes: SLC27A6 or FABP3 or SLC27A1 or CD36 or SLC27A3 or FABP2 or FABP1 or FABP7 or FABP5 or SLC27A4 or FABP6 or FABP4 or FABP12 or FABP9
   Evidence: PMID 12883891, 12856180, 11023036, 1554704, 18021224, 4553030, 793184, 8725559, 8781017, 12739169

1415. Utilized Transport
   L-carnitine [endoplasmic reticulum] + oleate [cytosol] → L-carnitine [cytosol] + oleate [endoplasmic reticulum]
   Evidence: PMID 17466261 Closed in the default model.

1416. Utilized Transport
   L-carnitine [cytosol] + linolenate [endoplasmic reticulum] → L-carnitine [endoplasmic reticulum] + linolenate [cytosol]
   Evidence: PMID 17466261 Closed in the default model.

1417. Utilized Transport
   L-carnitine [endoplasmic reticulum] + stearidonic acid [cytosol] → L-carnitine [cytosol] + stearidonic acid [endoplasmic reticulum]
   Evidence: PMID 17466261 Closed in the default model.

1418. Utilized Transport
   dihomo-gamma-linolenate [endoplasmic reticulum] + L-carnitine [cytosol] → dihomo-gamma-linolenate [cytosol] + L-carnitine [endoplasmic reticulum]
   Evidence: PMID 17466261 Closed in the default model.

1419. MAR00407
   ATP [cytosol] + dihomo-gamma-linolenate [cytosol] + H2O [cytosol] → ADP [cytosol] + dihomo-gamma-linolenate [extracellular] + H+ [cytosol] + Pi [cytosol]
   Genes: ABCA1
   Evidence: PMID 16858612

Subsystem: Transport reactions